One subsystem of SRR9205666.asm1 (Gibbons-Lab/2021_microbiome_course_data), a genome-scale metabolic model of an organism or community that the file does not name: 5 reactions and 6 genes.
The model file names no subsystems; reactions are grouped by the subsystem or pathway that their identifiers have in BiGG, VMH, KEGG or MetaCyc, so a group may be only a fragment of its pathway.

reaction | equation | compartment | EC | gene rule | PMID
Malic enzyme (NAD) | L-Malate + Nicotinamide adenine dinucleotide → CO2 + Nicotinamide adenine dinucleotide - reduced + Pyruvate | cytosol | 1.1.1.38, 1.1.1.39 | k141_62_15 | -
Malic enzyme (NADP) | L-Malate + Nicotinamide adenine dinucleotide phosphate → CO2 + Nicotinamide adenine dinucleotide phosphate - reduced + Pyruvate | cytosol | 1.1.1.40 | k141_62_15 | -
Inorganic diphosphatase | H2O + Diphosphate → H+ + 2 Phosphate | cytosol | 3.6.1.1 | k141_105_129 or k141_26_51 or k141_59_68 or k141_91_191 | -
Inorganic triphosphatase | H2O + Inorganic triphosphate → H+ + Phosphate + Diphosphate | cytosol | 3.6.1.25 | k141_105_129 or k141_59_68 | -
Phosphoenolpyruvate carboxykinase | ATP + Oxaloacetate → ADP + CO2 + Phosphoenolpyruvate | cytosol | 4.1.1.49 | k141_61_33 | -

Subsystem: Anaplerotic Reactions